Reactions with no subsystem in Cereibacter sphaeroides (part 5 of 5)
Subsystem of iRsp1140_opt_compartment_updated (CRISPR-CARB/Rhodobacter_sphaeroides_GEMs), a genome-scale metabolic model of Cereibacter sphaeroides. It holds 943 reactions and 749 genes.

- H_c + Sulfite_c + UDP glucose c ⇌ UDP 6 sulfoquinovose c + H2O_c in the cytosol. UDP 6 sulfo 6 deoxyglucose sulfohydrolase (EC 3.13.1.1), encoded by RSP_2569.
- 1 2 Diacyl sn glycerol c + UDP 6 sulfoquinovose c ⇌ SQDG + 2 H_c + UDP_c in the cytosol. UDP sulfoquinovose diacylglycerol alpha D sulfoquinovosyltransferase, encoded by RSP_2567 and RSP_2568.
- 5 Oxopentanoate c + H2O_c + NAD_c ⇌ Glutarate_c + 2 H_c + NADH_c in the cytosol. glutarate semialdehyde NAD oxidoreductase (EC 1.2.1.20), encoded by RSP_1012.
- ATP_c + CoA_c + Glutarate_c → ADP_c + Glutaryl CoA c + Phosphate_c in the cytosol. Glutarate CoA ligase ADP forming (EC 6.2.1.6), encoded by RSP_1463.
- H2O_c + 3 Oxopropanoate c + NAD_c ⇌ 2 H_c + Malonate_c + NADH_c in the cytosol. 3 Oxopropanoate NAD oxidoreductase (EC 1.2.1.15), encoded by RSP_2962.
- D Altronate c + NAD_c ⇌ H_c + NADH_c + D Tagaturonate c in the cytosol. D Altronate NAD 3 oxidoreductase (EC 1.1.1.58), encoded by RSP_0480.
- R 2 Hydroxyglutarate c + NAD_c ⇌ 2 Oxoglutarate c + H_c + NADH_c in the cytosol. 2 hydroxyglutarate dehydrogenase, encoded by RSP_0469.
- 2 Oxoglutarate c + D Alanine c → D Glutamate c + Pyruvate_c in the cytosol. D Alanine 2 oxoglutarate aminotransferase (EC 2.6.1.21), encoded by RSP_1768 or RSP_3455.
- ATP_c + H2CO3_c + Pyruvate_c → ADP_c + H_c + Oxaloacetate_c + Phosphate_c in the cytosol. Pyruvate carbon dioxide ligase ADP forming (EC 6.4.1.1), encoded by RSP_2090.
- GLCN_c + NADP_c ⇌ 5 Dehydrogluconate c + H_c + NADPH_c in the cytosol. D Gluconate NAD 5 oxidoreductase (EC 1.1.1.69), encoded by RSP_7371.
- Galactose_c + NADP_c ⇌ D Galactonolactone c + H_c + NADPH_c in the cytosol. D galactose NADP 1 oxidoreductase (EC 1.1.1.120), encoded by RSP_0351.
- H2O_c + NAD_c + Saccharopine_c ⇌ 2 Oxoglutarate c + H_c + L Lysine c + NADH_c in the cytosol. N6 L 1 3 Dicarboxypropyl L lysine NAD oxidoreductase (EC 1.5.1.7), encoded by RSP_1086.
- 2 Oxoglutarate c + O2_c + Taurine_c → Aminoacetaldehyde_c + CO2_c + H_c + Sulfite_c + Succinate_c in the cytosol. taurine 2 oxoglutarate O2 oxidoreductase sulfite forming (EC 1.14.11.17), encoded by RSP_4012.
- H2O_c + NAD_c + Saccharopine_c ⇌ 2 Aminoadipate 6 semialdehyde c + L Glutamate c + H_c + NADH_c in the cytosol. N6 L 1 3 Dicarboxypropyl L lysine NAD oxidoreductase (EC 1.5.1.9), encoded by unknown gene.
- 2 Aminoadipate 6 semialdehyde c + H2O_c + NAD_c ⇌ L 2 Aminoadipate c + 2 H_c + NADH_c in the cytosol. L 2 Aminoadipate 6 semialdehyde NAD 6 oxidoreductase (EC 1.2.1.31), encoded by RSP_1292.
- L 2 Aminoadipate c + 2 Oxoglutarate c ⇌ 2 Oxoadipate c + L Glutamate c in the cytosol. L 2 aminoadipate 2 oxoglutarate aminotransferase (EC 2.6.1.39), encoded by RSP_1922.
- ATP_c + L Glutamate c + tRNAGln_c → AMP_c + Glu tRNAGln c + PPi_c in the cytosol. L Glutamate tRNAGln ligase AMP forming (EC 6.1.1.24), encoded by (RSP_4327 or RSP_4346) and unknown gene.
- 5 Aminopentanoate c + 2 Oxoglutarate c ⇌ L Glutamate c + 5 Oxopentanoate c in the cytosol. 5 Aminopentanoate 2 oxoglutarate aminotransferase (EC 2.6.1.48), encoded by unknown gene.
- R S Glutathione c + H2O_c ⇌ R S Cysteinylglycine c + L Glutamate c in the cytosol. 5 Glutamyl peptide amino acid 5 glutamyltransferase (EC 2.3.2.2), encoded by RSP_3272 or RSP_1499.
- R S Cysteinylglycine c + H2O_c ⇌ R S Alanine c + Glycine_c in the cytosol. rxn12003 (EC 3.4.13.3), encoded by RSP_1982 or RSP_1379 or RSP_2899.
- Hippurate_c + H2O_c ⇌ Benzoate_c + Glycine_c in the cytosol. N Benzoylglycine amidohydrolase (EC 3.5.1.32), encoded by RSP_2910.
- 2 Oxovalerate c + H_c → Butanal_c + CO2_c in the cytosol. Pyruvate decarboxylasebranched chain 2 oxoacid decarboxylase, encoded by RSP_2637.
- Butanal_c + H2O_c + NAD_c ⇌ Butyrate_c + 2 H_c + NADH_c in the cytosol. butanal NAD oxidoreductase CoA acylating, encoded by RSP_4003.
- Allantoin_c + H2O_c ⇌ Allantoate_c + H_c in the cytosol. Allantoin_amidohydrolase (EC 3.5.2.5), encoded by RSP_3462.
- Allantoate_c + H2O_c ⇌ Ureidoglycolate_c + Urea_c in the cytosol. Allantoate_amidinohydrolase (EC 3.5.3.4), encoded by RSP_0184.
- H_c + L Histidine c → CO2_c + Histamine_c in the cytosol. L histidine carboxy lyase histamine forming (EC 4.1.1.22), encoded by unknown gene.
- H2O_c + Trimetaphosphate_c ⇌ H_c + Triphosphate_c in the cytosol. Trimetaphosphate_hydrolase (EC 3.6.1.2), encoded by unknown gene.
- Hydracrylic_acid + CoA_c + H_c ⇌ 3 Hydroxypropanoyl CoA c + H2O_c in the cytosol. 3 Hydroxypropionyl CoA hydrolase (EC 3.1.2.4), encoded by RSP_0155.
- H2O_c + 4 Porphobilinogen_c → Hydroxymethylbilane_c + 4 NH3_c in the cytosol. porphobilinogen 4 2 carboxyethyl 3 carboxymethylpyrrol 2 (EC 4.3.1.8), encoded by RSP_0679.
- Hydroxymethylbilane_c ⇌ H2O_c + UroporphyrinogenIII_c in the cytosol. Hydroxymethylbilane hydro lyasecyclizing (EC 4.2.1.75), encoded by RSP_6208.
- Chlorophyllide + H2O_c ⇌ CPD0665_c in the cytosol. CustomReaction, encoded by RSP_0284.
- H2O_c + Malyl CoA c → CoA_c + H_c + L Malate c in the cytosol. CustomReaction, encoded by RSP_0970.
- ATP_c + CoA_c + Octadecanoate (n-C18:0) → Acyl CoA c + AMP_c + PPi_c in the cytosol. Long chain carboxylate CoA ligase AMP forming, encoded by RSP_2279.
- Palmitoleic_acid + ATP_c + CoA_c → Acyl CoA c + AMP_c + PPi_c in the cytosol. Long chain carboxylate CoA ligase AMP forming, encoded by RSP_2279.
- ACTN_c + CoA_c + NAD_c → Acetaldehyde_c + Acetyl CoA c + H_c + NADH_c in the cytosol. acetyl CoA acetoin O acetyltransferase, encoded by unknown gene.
- Acetyl CoA c + 2 Oxoglutarate c + H2O_c → CoA_c + H_c + Homocitrate_c in the cytosol. acetyl CoA 2 oxoglutarate C acetyltransferase (EC 4.1.3.21), encoded by RSP_0529.
- 2 Hydroxybutyrate c + NAD_c ⇌ 2 Oxobutyrate c + H_c + NADH_c in the cytosol. 2 Hydroxybutyrate NAD oxidoreductase (EC 1.1.1.27), encoded by unknown gene.
- 5 Hydroxyisourate c + H_c + NADH_c → H2O_c + NAD_c + Urate_c in the cytosol. Urate_oxidoreductase, encoded by unknown gene.
- H2O_c + IMP_c → Inosine_c + Phosphate_c in the cytosol. Inosine 5 monophosphate phosphohydrolase (EC 3.1.3.5), encoded by RSP_2545.
- GMP_c + H2O_c → Guanosine_c + Phosphate_c in the cytosol. Guanosine 5 monophosphate phosphohydrolase (EC 3.1.3.5), encoded by RSP_2545.
- H2O_c + XMP_c → Phosphate_c + Xanthosine_c in the cytosol. Xanthosine 5 phosphate phosphohydrolase (EC 3.1.3.5), encoded by RSP_2545.
- dAMP_c + H2O_c → Deoxyadenosine_c + Phosphate_c in the cytosol. 2 Deoxyadenosine 5 monophosphate phosphohydrolase (EC 3.1.3.5), encoded by RSP_2545.
- H2O_c + IMP_c + NAD_c → H_c + NADH_c + XMP_c in the cytosol. IMP NAD oxidoreductase (EC 1.1.1.205), encoded by RSP_2868.
- 5 Hydroxy 2 oxo 4 ureido 2 5 dihydro 1H imidazole 5 carboxylate c + H_c → Allantoin_c + CO2_c in the cytosol. rxn04456, encoded by unknown gene.
- Hypotaurine + H2O_c + NAD_c ⇌ H_c + NADH_c + Taurine_c in the cytosol. hypotaurine NAD oxidoreductase (EC 1.8.1.3), encoded by unknown gene.
- Glycerate_c + NAD_c ⇌ Tartronate semialdehyde c + H_c + NADH_c in the cytosol. Glycerate NAD oxidoreductase (EC 1.1.1.60), encoded by RSP_0154 or RSP_3171 or RSP_2846 or RSP_2196.
- 5 Dehydro 4 deoxy D glucarate c ⇌ Tartronate semialdehyde c + Pyruvate_c in the cytosol. 5 Dehydro 4 deoxy D glucarate tartronate semialdehyde lyase (EC 4.1.2.20), encoded by RSP_3014.
- Pyruvate_c + Taurine_c ⇌ Sulfoacetaldehyde_c + L Alanine c in the cytosol. taurine pyruvate aminotransferase (EC 2.6.1.77), encoded by RSP_0943.
- L Alanine c ⇌ D Alanine c in the cytosol. alanine_racemase (EC 5.1.1.1), encoded by RSP_2460.
- Mercaptopyruvate_c + Sulfite_c ⇌ Pyruvate_c + H2S2O3_c in the cytosol. 3 Mercaptopyruvate cyanide sulfurtransferase (EC 2.8.1.2), encoded by RSP_0885 or RSP_2738.
- S_c + Sulfite_c ⇌ H2S2O3_c in the cytosol. rxn00625, encoded by unknown gene.
- R 3 Hydroxybutanoate c + NAD_c ⇌ Acetoacetate_c + H_c + NADH_c in the cytosol. 3 Hydroxybutanoate NAD oxidoreductase (EC 1.1.1.30), encoded by RSP_2857.
- S 3 Hydroxybutanoate c + 2 Oxoglutarate c ⇌ R 2 Hydroxyglutarate c + Acetoacetate_c in the cytosol. hydroxyacid oxoacid transhydrogenase (EC 1.1.99.24), encoded by unknown gene.
- ATP_c + L Glutamine c + H2O_c + XMP_c → AMP_c + L Glutamate c + GMP_c + 2 H_c + PPi_c in the cytosol. Xanthosine 5 phosphate L glutamine amido ligase AMP forming (EC 6.3.5.2), encoded by RSP_0005.
- H2O_c + ITP_c → H_c + IMP_c + PPi_c in the cytosol. Inosine 5 triphosphate pyrophosphohydrolase (EC 3.6.1.19), encoded by RSP_2912.
- L Aspartate c + GTP_c + IMP_c → Adenylosuccinate_c + GDP_c + 2 H_c + Phosphate_c in the cytosol. IMP L aspartate ligase GDP forming (EC 6.3.4.4), encoded by RSP_0366.
- dITP_c + H2O_c → dIMP_c + H_c + PPi_c in the cytosol. 2 Deoxyinosine 5 triphosphate pyrophosphohydrolase (EC 3.6.1.19), encoded by RSP_2912.
- ATP_c + H2O_c → ADP_c + H_c + Phosphate_c in the cytosol. ATP_phosphohydrolase (EC 3.6.3.50), encoded by RSP_1222.
- 5 Hydroxyisourate c + H2O_c → 5 Hydroxy 2 oxo 4 ureido 2 5 dihydro 1H imidazole 5 carboxylate c + H_c in the cytosol. 5 hydroxyisourate amidohydrolase (EC 3.5.2.17), encoded by RSP_1555.
- 2 3 Cyclic UMP c + H2O_c → 3 UMP c + H_c in the cytosol. 2 3 Cyclic UMP 3 nucleotidohydrolase (EC 3.1.4.16), encoded by RSP_0709.
- 3 UMP c + H2O_c → Phosphate_c + Uridine_c in the cytosol. Uridine 3 monophosphate phosphohydrolase (EC 3.1.3.6), encoded by RSP_2545.
- 2 3 Cyclic CMP c + H2O_c → 3 CMP c + H_c in the cytosol. 2 3 Cyclic CMP 3 nucleotidohydrolase (EC 3.1.4.16), encoded by RSP_0709.
- 3 CMP c + H2O_c → Cytidine + Phosphate_c in the cytosol. Cytidine 3 phosphate phosphohydrolase (EC 3.1.3.6), encoded by RSP_2545.
- 3 CMP c + H2O_c → Cytidine + Phosphate_c in the cytosol. Cytidine 3 phosphate phosphohydrolase (EC 3.1.3.6), encoded by RSP_2545.
- dCMP_c + H2O_c → Deoxycytidine_c + Phosphate_c in the cytosol. Thymidylate 5 phosphohydrolase (EC 3.1.3.5), encoded by RSP_2545.
- H2O_c + R S Lactoylglutathione c → GSH_c + H_c + D Lactate c in the cytosol. S Lactoylglutathione hydrolase (EC 3.1.2.6), encoded by RSP_2294 or RSP_0204.
- R S Lactoylglutathione c ⇌ GSH_c + 2 Oxopropanal c in the cytosol. S Lactoylglutathione methylglyoxal lyase isomerizing (EC 4.4.1.5), encoded by RSP_3237 or RSP_0392.
- RX + GSH_c ⇌ Halide + R S Glutathione c in the cytosol. RX glutathione R transferase, encoded by RSP_0897 or RSP_1144 or RSP_3110 or RSP_3111 or RSP_3377.
- GTP_c + 3 H2O_c → 2 5 Diamino 6 5 phosphoribosylamino 4 pyrimidineone c + Formate_c + H_c + PPi_c in the cytosol. GTP 7 8 8 9 dihydrolase diphosphate forming (EC 3.5.4.25), encoded by RSP_0846 and RSP_0757.
- 2 5 Diamino 6 5 phosphoribosylamino 4 pyrimidineone c + H2O_c → 5 Amino 6 5 phosphoribosylaminouracil c + NH3_c in the cytosol. 2 5 Diamino 6 hydroxy 4 5 phosphoribosylamino pyrimidine 2 aminohydrolase (EC 3.5.4.26), encoded by RSP_0393.
- H2O_c + Maltose_c ⇌ 2 D Glucose c in the cytosol. maltose_glucohydrolase (EC 3.2.1.20), encoded by RSP_1370.
- D Glucose c ⇌ D Fructose c in the cytosol. D glucose aldose ketose isomerase (EC 5.3.1.5), encoded by RSP_1176.
- H2O_c + Sucrose_c ⇌ D Fructose c + D Glucose c in the cytosol. sucrose_glucohydrolase (EC 3.2.1.48), encoded by RSP_1370.
- CELB_c + H2O_c ⇌ 2 D Glucose c in the cytosol. cellobiose_glucohydrolase (EC 3.2.1.21), encoded by RSP_2874.
- Dextrin_c + 5 H2O_c ⇌ 6 D Glucose c in the cytosol. Dextrin 6 alpha D glucanohydrolase, encoded by RSP_1370.
- H2O_c + Trehalose 6 phosphate c → Phosphate_c + TRHL_c in the cytosol. Trehalose 6 phosphate phosphohydrolase (EC 3.1.3.12), encoded by RSP_0949.
- Maltose_c ⇌ TRHL_c in the cytosol. maltose alpha D glucosylmutase (EC 5.4.99.16), encoded by RSP_2446.
- 2 Isopropylmalate c ⇌ 2 Isopropylmaleate c + H2O_c in the cytosol. 2 Isopropylmalate hydro lyase (EC 4.2.1.33), encoded by RSP_0863 and RSP_0862.
- 3 Isopropylmalate c ⇌ 2 Isopropylmaleate c + H2O_c in the cytosol. 3 Isopropylmalate hydro lyase (EC 4.2.1.33), encoded by RSP_0863 and RSP_0862.
- D Citramalate c ⇌ Citraconate + H2O_c in the cytosol. 2 Methylmalate hydro lyase (EC 4.2.1.35), encoded by RSP_0863 and RSP_0862.
- H2O_c + O2_c + Pyridoxamine phosphate c → H2O2_c + NH3_c + Pyridoxal phosphate c in the cytosol. Pyridoxamine 5 phosphate oxygen oxidoreductase deaminating (EC 1.4.3.5), encoded by RSP_2345.
- H2O2_c + Methanol_c → Formaldehyde_c + 2 H2O_c in the cytosol. Hydorogen peroxide hydrogen peroxide oxidoreductase (EC 1.11.1.6), encoded by RSP_2380 or RSP_2779.
- H2O_c + O2_c + PM_c → H2O2_c + NH3_c + Pyridoxal_c in the cytosol. Pyridoxamine oxygen oxidoreductase deaminating (EC 1.4.3.5), encoded by RSP_2345.
- H2O_c + O2_c + Urate_c ⇌ 5 Hydroxyisourate c + H2O2_c in the cytosol. Urate oxygen oxidoreductase (EC 1.7.3.3), encoded by unknown gene.
- 4 Imidazolone 5 propanoate c + H2O_c + O2_c → Hydantoin propionate c + H2O2_c in the cytosol. 4 imidazolone 5 propanoate oxygen oxidoreductase (EC 1.14.13.-, 1.17.3.2), encoded by RSP_2607.
- Hydantoin propionate c + H2O_c → N Carbamyl L glutamate c in the cytosol. rxn03329, encoded by unknown gene.
- H2O_c + L Methionine c → 2 Oxobutyrate c + MTTL_c + NH3_c in the cytosol. L methionine methanethiol lyase deaminating2 oxobutanoate forming (EC 4.4.1.11), encoded by RSP_1851.
- H2O_c + L histidinol phosphate c → L Histidinol c + Phosphate_c in the cytosol. L Histidinol phosphate phosphohydrolase (EC 3.1.3.15), encoded by RSP_2246.
- 5 Amino 6 5 phosphoribitylaminouracil c + H2O_c → 4 1 D Ribitylamino 5 aminouracil c + Phosphate_c in the cytosol. pyrimidine phosphatase (EC 3.1.3.-), encoded by unknown gene.
- H2O_c + UDP 2 3 bis3 hydroxytetradecanoylglucosamine c → 2 H_c + Lipid X c + UMP_c in the cytosol. UDP 2 3 diacylglucosamine hydrolase (EC 3.6.1.-), encoded by unknown gene.
- H2O_c + O2_c + Sulfite_c → H2O2_c + Sulfate_c in the cytosol. Sulfite oxygen oxidoreductase (EC 1.8.3.1), encoded by RSP_1410 and RSP_1411. Closed in the default model.
- Guanosine 3 5 bisdiphosphate c + H2O_c → GDP_c + PPi_c in the cytosol. guanosine 3 5 bisdiphosphate 3 diphosphohydrolase (EC 3.1.7.2), encoded by RSP_1670.
- Dihydroneopterin_c + 3 H2O_c → CPD0522 + 3 H_c + 3 Phosphate_c in the cytosol. 2 Amino 4 hydroxy 6 erythro 1 2 3 trihydroxypropyldihydropteridine triphosphate phosphohydrolase alkaline optimum, encoded by unknown gene.
- CPD0522 ⇌ 6 hydroxymethyl dihydropterin c + Glycolaldehyde_c in the cytosol. 2 Amino 4 hydroxy 6 D erythro 1 2 3 trihydroxypropyl 7 8, encoded by RSP_1861.
- 6 ATP_c + 3 CMP KDO c + 3 H2O_c + Lauroyl KDO2 lipid IVA c + Myristoyl ACP c + 2 Phosphatidylethanolamine_c + 3 Sedoheptulose7 phosphate c + 2 UDP glucose c → 2 1 2 Diacyl sn glycerol c + ACP + LPS_c + 9 ADP_c + 2 CDP_c + CMP_c + 11 H_c + 3 Phosphate_c + 3 PPi_c + 2 UDP_c in the cytosol. CustomReaction, encoded by unknown gene.
- Mg Protoporphyrin IX 13 monomethyl ester c + H2O_c → Divinylprotochlorophyllide + 6 H_c in the cytosol. CustomReaction, encoded by RSP_0281.
- Guanosine 5 triphosphate 3 diphosphate c + H2O_c → Guanosine 3 5 bisdiphosphate c + H_c + Phosphate_c in the cytosol. Guanosine 3 diphosphate 5 triphosphate 5 phosphohydrolase (EC 3.6.1.40), encoded by RSP_2771 or RSP_0782.
- H2O_c + O2_c + Tyramine_c → 4 Hydroxyphenylacetaldehyde c + H2O2_c + NH3_c in the cytosol. Tyramine oxygen oxidoreductasedeaminatingflavin containing (EC 1.4.3.21), encoded by unknown gene.
- CPD1342 + H2O_c → Glycine_c + L Proline c in the cytosol. Glycyl L Proline dipeptidase, encoded by RSP_1982 or RSP_1379 or RSP_2899.
- ATP_c + L Proline c + tRNAPro_c → AMP_c + PPi_c + L Prolyl tRNAPro c in the cytosol. L Proline tRNAPro ligase AMP forming (EC 6.1.1.15), encoded by RSP_0778 and (RSP_4311 or RSP_4313 or RSP_4331).
- L Proline c ⇌ D Proline c in the cytosol. proline_racemase (EC 5.1.1.4), encoded by RSP_3519.
- L alanylglycine c + H2O_c → L Alanine c + Glycine_c in the cytosol. L Alanyl Glycine dipeptidase, encoded by RSP_1982 or RSP_1379 or RSP_2899.
- CPD1348 + H2O_c → L Aspartate c + Glycine_c in the cytosol. Glycyl L Aspartic Acid dipeptidase, encoded by RSP_1982 or RSP_1379 or RSP_2899.
- L Aspartate c + O2_c → H2O2_c + H_c + Iminoaspartate_c in the cytosol. L aspartate oxygen oxidoreductase (EC 1.4.3.16), encoded by RSP_3147.
- L Aspartate c + ATP_c + tRNAAsn_c → Asp tRNAAsn c + AMP_c + PPi_c in the cytosol. L Aspartate tRNAAsp ligase AMP forming (EC 6.1.1.23), encoded by RSP_4299 and unknown gene.
- CPD1351 + H2O_c → H_c + NH3_c + Succinate_c in the cytosol. asparaginaseglutaminaseamidase, encoded by RSP_3949.
- CPD1354 + H2O_c → L Alanine c + NH3_c in the cytosol. asparaginaseglutaminaseamidase, encoded by RSP_3949.
- CPD1378 + H2O_c → L Alanine c + L Methionine c in the cytosol. Met Ala dipeptidase, encoded by RSP_1982 or RSP_1379 or RSP_2899.
- L Methionine c ⇌ D Methionine c in the cytosol. methionine_racemase (EC 5.1.1.2), encoded by unknown gene.
- Gly Met c + H2O_c → Glycine_c + L Methionine c in the cytosol. Gly Met dipeptidase, encoded by RSP_1982 or RSP_1379 or RSP_2899.
- CPD1384 + H2O_c → L Glutamate c + Glycine_c in the cytosol. Gly Glu dipeptidase, encoded by RSP_1982 or RSP_1379 or RSP_2899.
- Gly Gln c + H2O_c → L Glutamine c + Glycine_c in the cytosol. Gly Gln dipeptidase, encoded by RSP_1982 or RSP_1379 or RSP_2899.
- Chorismate_c + L Glutamine c → Anthranilate_c + L Glutamate c + H_c + Pyruvate_c in the cytosol. chorismate pyruvate lyase amino accepting anthranilate forming (EC 4.1.3.27), encoded by (RSP_2004 and RSP_2002) or (RSP_2004 and RSP_0244).
- CPD1390 + H2O_c → L Asparagine c + Glycine_c in the cytosol. Gly Asn dipeptidase, encoded by RSP_1982 or RSP_1379 or RSP_2899.
- D Asparagine c ⇌ L Asparagine c in the cytosol. Asparagine_racemase, encoded by unknown gene.
- CPD1393 + H2O_c → L Alanine c + L Threonine c in the cytosol. Ala Thr dipeptidase, encoded by RSP_1982 or RSP_1379 or RSP_2899.
- ATP_c + L Threonine c + tRNAThr_c → AMP_c + PPi_c + L Threonyl tRNAThr c in the cytosol. L Threonine tRNAThr ligase AMP forming (EC 6.1.1.3), encoded by RSP_0385 and (RSP_4318 or RSP_4335).
- L Threonine c → 2 Oxobutyrate c + NH3_c in the cytosol. L threonine ammonia lyase 2 oxobutanoate forming (EC 4.3.1.19), encoded by RSP_2252.
- L Threonine c → Acetaldehyde_c + Glycine_c in the cytosol. L threonine acetaldehyde lyase glycine forming (EC 4.1.2.5), encoded by RSP_1448 or RSP_2302.
- Ala Leu c + H2O_c → L Alanine c + L Leucine c in the cytosol. Ala Leu dipeptidase, encoded by RSP_1982 or RSP_1379 or RSP_2899.
- ATP_c + L Leucine c + tRNALeu_c → AMP_c + L Leucyl tRNA c + PPi_c in the cytosol. L Leucine tRNALeu ligase AMP forming (EC 6.1.1.4), encoded by RSP_0840 and (RSP_4301 or RSP_4321 or RSP_4332 or RSP_4338).
- Ala His c + H2O_c → L Alanine c + L Histidine c in the cytosol. Ala His dipeptidase, encoded by RSP_1982 or RSP_1379 or RSP_2899.
- ATP_c + L Histidine c + tRNAHis_c → AMP_c + L Histidyl tRNAHis c + PPi_c in the cytosol. L Histidine tRNAHis ligase AMP forming (EC 6.1.1.21), encoded by RSP_3550 and RSP_3551.
- L Histidine c → NH3_c + Urocanate_c in the cytosol. L histidine ammonia lyase urocanate forming (EC 4.3.1.3), encoded by RSP_2935.
- CPD1402 + H2O_c → L Alanine c + L Glutamate c in the cytosol. Ala Glu dipeptidase, encoded by RSP_1982 or RSP_1379 or RSP_2899.
- Ala Gln c + H2O_c → L Alanine c + L Glutamine c in the cytosol. Ala Gln dipeptidase, encoded by RSP_1982 or RSP_1379 or RSP_2899.
- CPD1408 + H2O_c → L Alanine c + L Aspartate c in the cytosol. Ala Asp dipeptidase, encoded by RSP_1982 or RSP_1379 or RSP_2899.
- L Cysteine c + H2O_c → H2S_c + NH3_c + Pyruvate_c in the cytosol. L Cysteine hydrogen sulfide lyase deaminating pyruvate forming (EC 4.1.99.1), encoded by RSP_0871.
- O Acetyl L homoserine c + H2S_c → Acetate_c + H_c + Homocysteine_c in the cytosol. O acetyl L homoserine methanethiol (EC 4.2.99.10), encoded by RSP_4161 or RSP_2431 or RSP_2917.
- CPD1411 + H2O_c → D Lactate c + NH3_c in the cytosol. asparaginaseglutaminaseamidase, encoded by RSP_3949.
- CPD1414 + H2O_c → L Lactate c + NH3_c in the cytosol. asparaginaseglutaminaseamidase, encoded by RSP_3949.
- Glycerol 2 phosphate c + H2O_c → Glycerol_c + H_c + Phosphate_c in the cytosol. Glycerol 2 phosphate phosphohydrolase (EC 3.1.3.19), encoded by unknown gene.
- Phosphoarginine_c + H2O_c → L Arginine c + Phosphate_c in the cytosol. Alkaline_phosphatase, encoded by unknown gene.
- H2O_c + D O Phosphoserine c → Phosphate_c + D Serine c in the cytosol. D O Phosphoserine phosphohydrolase (EC 3.1.3.3), encoded by RSP_1350.
- L Serine c ⇌ D Serine c in the cytosol. serine_racemase (EC 5.1.1.10), encoded by unknown gene.
- H2O_c + Phosphotyrosine_c → H_c + Phosphate_c + L Tyrosine c in the cytosol. Alkaline_phosphatase, encoded by unknown gene.
- ATP_c + tRNATyr_c + L Tyrosine c → AMP_c + PPi_c + L Tyrosyl tRNATyr c in the cytosol. L Tyrosine tRNATyr ligase AMP forming (EC 6.1.1.1), encoded by RSP_4041.
- L Tyrosine c → 4 Coumarate c + NH3_c in the cytosol. L tyrosine ammonia lyase trans p hydroxycinnamate forming (EC 4.3.1.23), encoded by RSP_3574.
- Phosphocreatine + H2O_c → Creatine + Phosphate_c in the cytosol. N Phosphocreatine hydrolase (EC 3.9.1.1), encoded by unknown gene.
- Phosphoethanolamine_c + H2O_c → Aminoethanol_c + H_c + Phosphate_c in the cytosol. Phosphoethanolamine_phosphohydrolase (EC 3.1.3.75), encoded by unknown gene.
- Aminoethanol_c → Acetaldehyde_c + NH3_c in the cytosol. ethanolamine ammonia lyase acetaldehyde forming (EC 4.3.1.7), encoded by unknown gene.
- 2 Deoxy D glucose 6 phosphate c + H2O_c → 2 Deoxy D glucose c + Phosphate_c in the cytosol. 2 Deoxy D glucose 6 phosphate phosphohydrolase (EC 3.1.3.68), encoded by unknown gene.
- Gp_c + H2O_c → Guanosine_c + Phosphate_c in the cytosol. Guanosine 3 phosphate phosphohydrolase (EC 3.1.3.6), encoded by RSP_2545.
- Fosfonet + H2O_c → Acetate_c + H_c + Phosphate_c in the cytosol. Phosphonoacetate_phosphonohydrolase (EC 3.11.1.2), encoded by unknown gene.
- H2O_c + Thiamin_c → Toxopyrimidine_c + 4 Methyl 5 2 hydroxyethyl thiazole c + H_c in the cytosol. Thiamin_hydrolase (EC 3.5.99.2), encoded by RSP_3694.
- H2O_c + Adenosine 3 5 bisphosphate c → AMP_c + Phosphate_c in the cytosol. RXN1825_c0, encoded by RSP_1161.
- Hydroxymethylbilane_c → H2O_c + UroporphyrinogenI_c in the cytosol. rxn02265, encoded by unknown gene.
- ATP_c + L Lysine c + tRNALys_c → AMP_c + L Lysyl tRNA c + PPi_c in the cytosol. L Lysine tRNALys ligase AMP forming (EC 6.1.1.6), encoded by RSP_0584 and (RSP_0478 or RSP_4329).
- L Lysine c ⇌ L beta Lysine c in the cytosol. L Lysine 2 3 aminomutase (EC 5.4.3.2), encoded by RSP_3227.
- L Lysine c ⇌ D Lysine c in the cytosol. lysine_racemase (EC 5.1.1.9), encoded by unknown gene.
- ATP_c + Oxaloacetate_c → ADP_c + CO2_c + Phosphoenolpyruvate_c in the cytosol. ATP oxaloacetate carboxy lyase (EC 4.1.1.49), encoded by RSP_1680.
- D Galacturonate c ⇌ D Tagaturonate c in the cytosol. D Galacturonate aldose ketose isomerase (EC 5.3.1.12), encoded by RSP_0488.
- Undecaprenylphosphate_c + UDP N acetylmuramoyl L alanyl D glutamyl 6 carboxy L lysyl D alanyl D alanine c → 4 H_c + Undecaprenyl diphospho N acetylmuramoyl L alanyl D glutamyl meso 2 6 diaminopimeloyl D alanyl D alanine c + UMP_c in the cytosol. UDP N acetylmuramoyl L alanyl gamma D glutamyl meso 2 6 diaminopimeloyl D alanyl D alanine undecaprenyl phosphate phospho N acetylmuramoyl pentapeptide transferase (EC 2.7.8.13), encoded by RSP_2101.
- PRPP_c + Uracil_c → PPi_c + UMP_c in the cytosol. UMP diphosphate phospho alpha D ribosyltransferase (EC 2.4.2.9), encoded by RSP_1598.
- FMNH2_c + O2_c → Dimethylbenzimidazole_c + D Erythrose4 phosphate c + H2O_c in the cytosol. CustomReaction, encoded by RSP_3218.
- L Serine c → NH3_c + Pyruvate_c in the cytosol. L serine ammonia lyase (EC 4.3.1.17), encoded by RSP_0361 or RSP_2252.
- indol_c + L Serine c → H2O_c + L Tryptophan c in the cytosol. L serine hydro lyase adding indole L tryptophan forming (EC 4.2.1.20), encoded by RSP_3585.
- ATP_c + tRNATrp_c + L Tryptophan c → AMP_c + PPi_c + L Tryptophanyl tRNATrp c in the cytosol. L Tryptophan tRNATrp ligase AMP forming (EC 6.1.1.2), encoded by RSP_1808.
- 5 Aminolevulinate c ⇌ L Glutamate1 semialdehyde c in the cytosol. S 4 Amino 5 oxopentanoate 4 5 aminomutase (EC 5.4.3.8), encoded by RSP_1569.
- Chorismate_c → 4 Hydroxybenzoate c + Pyruvate_c in the cytosol. chorismate pyruvate lyase 4 hydroxybenzoate forming (EC 4.1.3.40), encoded by unknown gene.
- 4 Hydroxybenzoate c + Farnesylfarnesylgeraniol_c → 3 Octaprenyl 4 hydroxybenzoate c + PPi_c in the cytosol. all trans octaprenyl diphosphate 4 hydroxybenzoate 3 octaprenyltransferase (EC 2.5.1.-), encoded by RSP_1008.
- D erythro imidazol glycerol phosphate c → H2O_c + imidazole acetol phosphate c in the cytosol. D erythro 1 Imidazol 4 ylglycerol 3 phosphate hydro lyase (EC 4.2.1.19), encoded by RSP_2246.
- 3 O2_c + ProtoporphyrinogenIX_c → 3 H2O2_c + Protoporphyrin_c in the cytosol. protoporphyrinogen IX oxygen oxidoreductase, encoded by RSP_1508.
- D Malate c + NAD_c → CO2_c + NADH_c + Pyruvate_c in the cytosol. Malate NAD oxidoreductase decarboxylating (EC 1.1.1.83), encoded by RSP_3389 or RSP_3388.
- S 3 Hydroxybutyryl CoA c + NAD_c → Acetoacetyl CoA c + H_c + NADH_c in the cytosol. S 3 Hydroxybutanoyl CoA NAD oxidoreductase (EC 1.1.1.35), encoded by RSP_1687 or RSP_2196.
- NAD_c + 4 Phosphonooxy threonine c → 3 Amino 2 oxopropyl phosphate c + CO2_c + NADH_c in the cytosol. NAD dependent threonine 4 phosphate dehydrogenase (EC 1.1.1.262), encoded by RSP_2904.
- Pretyrosine_c + NAD_c → CO2_c + NADH_c + L Tyrosine c in the cytosol. L arogenate NAD oxidoreductase (EC 1.3.1.79), encoded by RSP_6215.
- ATP_c + GTP_c → AMP_c + Guanosine 5 triphosphate 3 diphosphate c + H_c in the cytosol. ATP GTP 3 diphosphotransferase (EC 2.7.6.5), encoded by RSP_1670.
- L Cysteine c ⇌ D Cysteine c in the cytosol. Cysteine_racemase (EC 5.1.1.10), encoded by unknown gene.
- Carbamoylphosphate_c + Ornithine_c → Citrulline_c + H_c + Phosphate_c in the cytosol. Carbamoyl phosphate L ornithine carbamoyltransferase (EC 2.1.3.3), encoded by RSP_2009.
- UDP glucose c ⇌ UDP galactose c in the cytosol. UDP glucose 4 epimerase (EC 5.1.3.2), encoded by RSP_0159 or RSP_0520 or RSP_3989 or RSP_0652.
- ATP_c + tRNAVal_c + L Valine c → AMP_c + PPi_c + L Valyl tRNAVal c in the cytosol. L Valine tRNAVal ligase AMP forming (EC 6.1.1.9), encoded by RSP_1989 and (RSP_4309 or RSP_4328 or RSP_4337).
- ATP_c + L Isoleucine c + tRNAIle_c → AMP_c + L Isoleucyl tRNAIle c + PPi_c in the cytosol. L Isoleucine tRNAIle ligase AMP forming (EC 6.1.1.5), encoded by RSP_0568 and (RSP_4324 or RSP_4348 or RSP_4353).
- ATP_c + L Phenylalanine c + tRNAPhe_c → AMP_c + L Phenylalanyl tRNAPhe c + PPi_c in the cytosol. L Phenylalanine tRNAAla ligase AMP forming (EC 6.1.1.20), encoded by RSP_1761 and RSP_1763.
- ATP_c + D fructose 1 phosphate c → ADP_c + D fructose 1 6 bisphosphate c + H_c in the cytosol. ATP D fructose 1 phosphate 6 phosphotransferase (EC 2.7.1.56), encoded by RSP_1787.
- ATP_c + N Pantothenoylcysteine c → R 4 Phosphopantothenoyl L cysteine c + ADP_c + 2 H_c in the cytosol. ATP pantothenate 4 phosphotransferase (EC 2.7.1.33), encoded by RSP_2533.
- ATP_c + 5 Phosphoribosylformylglycinamidine c → ADP_c + AIR_c + 2 H_c + Phosphate_c in the cytosol. 2 Formamido N1 5 phosphoribosylacetamidine cyclo ligase (EC 6.3.3.1), encoded by RSP_1969.
- AIR_c + ATP_c + H2CO3_c → 5 phosphoribosyl 5 carboxyaminoimidazole c + ADP_c + H_c + Phosphate_c in the cytosol. 5 amino 1 5 phospho D ribosylimidazole carbon dioxide ligase ADP forming (EC 6.3.4.18), encoded by RSP_1570.
- 5 phosphoribosyl 5 carboxyaminoimidazole c ⇌ 5 Phosphoribosyl 4 carboxy 5 aminoimidazole c in the cytosol. 5 carboxyamino 1 5 phospho D ribosylimidazole carboxymutase (EC 5.4.99.18), encoded by RSP_1571.
- L Homoserine c + Succinyl CoA c → CoA_c + O Succinyl L homoserine c in the cytosol. Succinyl CoA L homoserine O succinyltransferase (EC 2.3.1.46), encoded by RSP_0010.
- L methylmalonyl CoA c ⇌ Succinyl CoA c in the cytosol. methylmalonyl CoA CoA carbonylmutase (EC 5.4.99.2), encoded by RSP_2192.
- D Arabinose5 phosphate c ⇌ D Ribulose5 phosphate c in the cytosol. D arabinose 5 phosphate aldose ketose isomerase (EC 5.3.1.13), encoded by RSP_1153.
- 2 Phospho D glycerate c ⇌ 3 Phosphoglycerate c in the cytosol. 2 Phospho D glycerate 2 3 phosphomutase (EC 5.4.2.4), encoded by RSP_0934.
- Citrate_c → Acetate_c + Oxaloacetate_c in the cytosol. citrate oxaloacetate lyase forming acetate from the pro S (EC 4.1.3.6), encoded by RSP_1771 or RSP_0970.
- Citrate_c ⇌ Isocitrate_c in the cytosol. citrate_hydroxymutase (EC 4.2.1.3), encoded by RSP_1806.
- S 3 Hydroxybutyryl CoA c → Crotonyl CoA c + H2O_c in the cytosol. S 3 Hydroxybutanoyl CoA hydro lyase (EC 4.2.1.17), encoded by RSP_2196.
- D mannose 6 phosphate c ⇌ D Mannose1 phosphate c in the cytosol. D Mannose 6 phosphate 1 6 phosphomutase (EC 5.4.2.8), encoded by RSP_0835 or RSP_4052.
- Tartrate_c → H2O_c + Oxaloacetate_c in the cytosol. R tartrate hydro lyase oxaloacetate forming (EC 4.2.1.81), encoded by RSP_3146 and RSP_3145.
- N Pantothenoylcysteine c → CO2_c + Pantetheine_c in the cytosol. N R Pantothenoyl L cysteine carboxy lyase (EC 4.1.1.30), encoded by unknown gene.
- D Altronate c → 2 keto 3 deoxygluconate c + H2O_c in the cytosol. D altronate hydro lyase 2 dehydro 3 deoxy D gluconate forming (EC 4.2.1.7), encoded by RSP_1610.
- D Mannonate c → 2 keto 3 deoxygluconate c + H2O_c in the cytosol. D mannonate hydro lyase (EC 4.2.1.8), encoded by RSP_0773.
- Xylose_c ⇌ D Lyxulose c in the cytosol. D xylose aldose ketose isomerase (EC 5.3.1.5), encoded by RSP_1176.
- N 5 phosphoribosyl anthranilate c ⇌ 1 2 carboxyphenylamino 1 deoxyribulose 5 phosphate c in the cytosol. N 5 Phospho beta D ribosylanthranilate ketol isomerase (EC 5.3.1.24), encoded by RSP_3587.
- Citramalyl CoA c → Acetyl CoA c + Pyruvate_c in the cytosol. CustomReaction, encoded by RSP_2330.
- Citramalyl CoA c → L erythro 3 Methylmalyl CoA c in the cytosol. CustomReaction, encoded by unknown gene.
- S Dihydroorotate c + O2_c → H2O2_c + Orotate_c in the cytosol. S Dihydroorotate oxygen oxidoreductase (EC 1.3.99.11), encoded by RSP_0957.
- HMG CoA c → Acetoacetate_c + Acetyl CoA c + H_c in the cytosol. S 3 hydroxy 3 methylglutaryl CoA acetoacetate lyase (EC 4.1.3.4), encoded by RSP_2510.
- S 3 Hydroxybutyryl CoA c ⇌ R 3 Hydroxybutanoyl CoA c in the cytosol. S 3 Hydroxybutanoyl CoA 3 epimerase (EC 5.1.2.3), encoded by RSP_2196.
- R 3 Hydroxybutanoyl CoA c → Crotonyl CoA c + H2O_c in the cytosol. Crotonyl CoA hydratase (EC 4.2.1.55), encoded by unknown gene.
- R 3 Hydroxybutanoyl CoA c → Crotonyl CoA c + H2O_c in the cytosol. 3R 3 Hydroxybutanoyl CoA hydro lyase (EC 4.2.1.55), encoded by RSP_1340.
- O2_c + Pyridoxol_c → H2O2_c + Pyridoxal_c in the cytosol. Pyridoxine oxygen oxidoreductase deaminating (EC 1.1.3.12), encoded by RSP_2345.
- GLCN_c → 2 keto 3 deoxygluconate c + H2O_c in the cytosol. D gluconate hydro lyase 2 dehydro 3 deoxy D gluconate forming (EC 4.2.1.39), encoded by unknown gene.
- L Glutamate5 semialdehyde c → 1 Pyrroline 5 carboxylate c + H2O_c + H_c in the cytosol. L glutamate 5 semialdehyde dehydratase, encoded by unknown gene.
- CPD1276 → H2O_c + Oxaloacetate_c in the cytosol. S S tartrate hydro lyase oxaloacetate forming, encoded by RSP_3384.
- Sucrose_c ⇌ Palatinose_c in the cytosol. Sucrose_glucosylmutase (EC 5.4.99.11), encoded by unknown gene.
- L Threonine phosphate c → R 1 Aminopropan 2 yl phosphate c + CO2_c in the cytosol. L threonine O 3 phosphate carboxy lyase (EC 4.1.1.81), encoded by RSP_0789.
- D Mucic acid c → 5 Dehydro 4 deoxy D glucarate c + H2O_c in the cytosol. D galactarate hydro lyase (EC 4.2.1.42), encoded by RSP_1610.
- UDPglucuronate_c ⇌ UDP L iduronate c in the cytosol. UDP glucuronate 5 epimerase (EC 5.1.3.12), encoded by RSP_3926.
- O2_c + D Ribulose 1 5 bisphosphate c → 2 Phosphoglycolate c + 3 Phosphoglycerate c + 2 H_c in the cytosol. D Ribulose 1 5 bisphosphate oxygenase (EC 4.1.1.39), encoded by (RSP_1282 and RSP_1281) or RSP_3271.
- Geranyldiphosphate_c + Isopentenyldiphosphate_c → Farnesyldiphosphate_c + PPi_c in the cytosol. Geranyl diphosphate isopentenyl diphosphate geranyltrans transferase (EC 2.5.1.1), encoded by RSP_0265 or RSP_1135.
- Farnesyldiphosphate_c + 5 Isopentenyldiphosphate_c → Farnesylfarnesylgeraniol_c + 5 PPi_c in the cytosol. 2E 6E farnesyl diphosphate isopentenyl diphosphate farnesyltranstransferase adding 5 isopentenyl units, encoded by RSP_0750.
- DMAPP_c + Isopentenyldiphosphate_c → Geranyldiphosphate_c + PPi_c in the cytosol. Dimethylallyl diphosphate isopentenyl diphosphate dimethylallyltranstransferase (EC 2.5.1.1), encoded by RSP_0265 or RSP_1135.
- Undecaprenyl diphospho N acetylmuramoyl N acetylglucosamine L ala D glu meso 2 6 diaminopimeloyl D ala D ala c → GlcNAc 1 4 Mur2Acoyl L Ala g D Glu A2pm D Ala D Alan diphosphoundecaprenol c + Bactoprenyl diphosphate c in the cytosol. poly N acetyl D glucosaminyl 1 4 N acetyl D, encoded by RSP_2326 and RSP_2098 and RSP_0550.
- Isopentenyldiphosphate_c ⇌ DMAPP_c in the cytosol. Isopentenyl diphosphate delta3 delta2 isomerase (EC 5.3.3.2), encoded by RSP_0276.
- O2_c + Pyridoxine phosphate c → H2O2_c + Pyridoxal phosphate c in the cytosol. Pyridoxine 5 phosphate oxygen oxidoreductase (EC 1.4.3.5), encoded by RSP_2345.
- Glycogen_c → in the cytosol. CustomReaction, encoded by unknown gene.